Pathway: Amino sugar and nucleotide sugar metabolism - Tateyamaria sp. SN6-1
KEGG pathway taty00520
Organism: Tateyamaria sp. SN6-1 (Prokaryotes > Bacteria > Alphaproteobacteria > Tateyamaria)
Derived from the reference map by orthology, which does not show that the pathway is active here.
Only part of this genome's gene assignments is listed here.
Class: Metabolism > Glycan biosynthesis and metabolism

UDP-MurNAc biosynthesis, Fru-6P => UDP-MurNAc (module M00995, complete in this genome):
Step 1: D-Fructose 6-phosphate => D-Glucosamine 6-phosphate. L-Glutamine + D-Fructose 6-phosphate <=> L-Glutamate + D-Glucosamine 6-phosphate (R00768, EC 2.6.1.16). Catalysed by glutamine---fructose-6-phosphate transaminase (isomerizing): glmS (ACERHN_01705).
Step 2: D-Glucosamine 6-phosphate <=> alpha-D-Glucosamine 1-phosphate. Reaction R02060.
Step 3: alpha-D-Glucosamine 1-phosphate => N-Acetyl-alpha-D-glucosamine 1-phosphate. Acetyl-CoA + alpha-D-Glucosamine 1-phosphate <=> CoA + N-Acetyl-alpha-D-glucosamine 1-phosphate (R05332, EC 2.3.1.157). Catalysed by bifunctional UDP-N-acetylglucosamine pyrophosphorylase / glucosamine-1-phosphate N-acetyltransferase: glmU (ACERHN_01700).
Step 4: N-Acetyl-alpha-D-glucosamine 1-phosphate => UDP-N-acetyl-alpha-D-glucosamine. UTP + N-Acetyl-alpha-D-glucosamine 1-phosphate <=> Diphosphate + UDP-N-acetyl-alpha-D-glucosamine (R00416, EC 2.7.7.23). Catalysed by bifunctional UDP-N-acetylglucosamine pyrophosphorylase / glucosamine-1-phosphate N-acetyltransferase: glmU.
Step 5: UDP-N-acetyl-alpha-D-glucosamine => UDP-N-acetyl-3-(1-carboxyvinyl)-D-glucosamine. Phosphoenolpyruvate + UDP-N-acetyl-alpha-D-glucosamine <=> UDP-N-acetyl-3-(1-carboxyvinyl)-D-glucosamine + Orthophosphate (R00660, EC 2.5.1.7). Catalysed by UDP-N-acetylglucosamine 1-carboxyvinyltransferase: murA (ACERHN_14465).
Step 6: UDP-N-acetyl-3-(1-carboxyvinyl)-D-glucosamine => UDP-N-acetylmuramate. Reaction R03191 or R03192.

Further reactions:
- D-Glucose 1-phosphate <=> UDP-glucose. UTP + D-Glucose 1-phosphate <=> Diphosphate + UDP-glucose (R00289, EC 2.7.7.9). Catalysed by UTP--glucose-1-phosphate uridylyltransferase: galU (ACERHN_09400).
- UDP-glucose <=> UDP-alpha-D-galactose (R00291, EC 5.1.3.2). Catalysed by UDP-glucose 4-epimerase: galE (ACERHN_09395).
- Chitobiose => N-Acetyl-D-glucosamine. Chitobiose + H2O <=> 2 N-Acetyl-D-glucosamine (R00022, EC 3.2.1.52). Catalysed by beta-N-acetylhexosaminidase: nagZ (ACERHN_19920).
- alpha-D-Glucose 6-phosphate <=> beta-D-Fructose 6-phosphate (R02740, EC 5.3.1.9). Catalysed by glucose-6-phosphate isomerase: pgi (ACERHN_19400).
- alpha-D-Glucose 6-phosphate <=> D-Fructose 6-phosphate (R13199, EC 5.3.1.9). Catalysed by glucose-6-phosphate isomerase: pgi.
- D-Fructose => D-Fructose 6-phosphate. ATP + D-Fructose <=> ADP + D-Fructose 6-phosphate (R00760, EC 2.7.1.4). Catalysed by fructokinase: ACERHN_14710.

Modules complete in this genome:
- UDP-Glc biosynthesis, Glc => UDP-Glc (M00549)
- UDP-GlcNAc biosynthesis, prokaryotes, Fru-6P => UDP-GlcNAc (M00909)
- UDP-MurNAc biosynthesis, Fru-6P => UDP-MurNAc (M00995)
- UDP-Galf biosynthesis, UDP-Glc => UDP-Galf (M01004)
